One subsystem of The Consensus Genome-Scale Metabolic Model of Yeast (hongzhonglu/digital_cell_course), a genome-scale metabolic model of Saccharomyces cerevisiae S288C: 10 reactions and 8 genes.

1. 4-amino-4-deoxychorismate synthase, EC 2.6.1.85
   chorismate + L-glutamine -> 4-amino-4-deoxychorismate + L-glutamate  (cytoplasm)
   Genes: ABZ1

2. 4-aminobenzoate synthase, EC 4.1.3.38
   4-amino-4-deoxychorismate -> 4-aminobenzoate + H+ + pyruvate  (cytoplasm)
   Genes: ABZ2

3. dihydrofolate synthase, EC 6.3.2.12
   7,8-dihydropteroate + ATP + L-glutamate -> ADP + dihydrofolic acid + H+ + phosphate  (cytoplasm)
   Genes: FOL3
   Evidence: PMID 11731153
   Note: MetaNetX ID curated (PR #220)

4. dihydrofolate reductase, EC 1.5.1.3
   dihydrofolic acid + H+ + NADPH -> NADP(+) + THF  (cytoplasm)
   Genes: DFR1

5. dihydroneopterin aldolase, EC 2.5.1.15, 2.7.6.3, 4.1.2.25
   7,8-dihydroneopterin -> 2-amino-6-(hydroxymethyl)-7,8-dihydropteridin-4-ol + glycolaldehyde  (mitochondrion)
   Genes: FOL1

6. dihydropteroate synthase, EC 2.5.1.15, 2.7.6.3, 4.1.2.25
   2-amino-6-(hydroxymethyl)-7,8-dihydropteridin-4-ol + 4-aminobenzoate -> 7,8-dihydropteroate + H2O  (mitochondrion)
   Genes: FOL1
   Note: MetaNetX ID curated (PR #220)

7. GTP cyclohydrolase I, EC 3.5.4.16
   GTP + H2O -> 7,8-dihydroneopterin 3'-triphosphate + formate + H+  (cytoplasm)
   Genes: FOL2

8. alkaline phosphatase (dihydroneopterin), EC 3.1.3.1, 3.1.3.54, 3.1.7.6
   7,8-dihydroneopterin 3'-triphosphate + 3 H2O -> 7,8-dihydroneopterin + 2 H+ + 3 phosphate  (cytoplasm)
   Genes: PHO8
   Note: MetaNetX ID curated (PR #220)

9. dihydroneopterin triphosphate pyrophosphatase
   7,8-dihydroneopterin 3'-triphosphate + H2O -> 7,8-dihydroneopterin 3'-phosphate + diphosphate + H+  (cytoplasm)

10. dihydroneopterin monophosphate dephosphorylase, EC 3.6.-.-
   7,8-dihydroneopterin 3'-phosphate + H2O -> 7,8-dihydroneopterin + phosphate  (cytoplasm)
   Genes: GET3
   Note: MetaNetX ID curated (PR #220)

Genes: ABZ1, ABZ2, PHO8, DFR1, FOL3, FOL1, GET3, FOL2

Subsystem: Folate biosynthesis